Lipopolysaccharide biosynthesis in Barnesiella viscericola DSM 18177
Subsystem of KBase model GCF_000512915.1, a genome-scale metabolic model of Barnesiella viscericola DSM 18177. It holds 18 reactions and 11 genes.
The model file names no subsystems; reactions are grouped by the subsystem or pathway that their identifiers have in BiGG, VMH, KEGG or MetaCyc, so a group may be only a fragment of its pathway.

1. phosphoenolpyruvate:D-arabinose-5-phosphate C-(1-carboxyvinyl)transferase (phosphate-hydrolysing, 2-carboxy-2-oxoethyl-forming), EC 2.5.1.55, 4.1.2.16
   H2O + Phosphoenolpyruvate + D-Arabinose5-phosphate -> Phosphate + 3-Deoxy-D-manno-octulosonate8-phosphate  (cytosol)
   Genes: kdsA
   KEGG R03254

2. 3-Deoxy-D-manno-octulosonate-8-phosphate 8-phosphohydrolase, EC 3.1.3.45
   H2O + 3-Deoxy-D-manno-octulosonate8-phosphate -> Phosphate + KDO  (cytosol)
   Genes: BARVI_RS00410 and BARVI_RS11115
   KEGG R03350

3. CTP:3-deoxy-D-manno-octulosonate cytidylyltransferase, EC 2.7.7.38
   CTP + KDO -> PPi + H+ + CMP-KDO  (cytosol)
   Genes: kdsB
   KEGG R03351

4. CMP-3-deoxy-D-manno-oct-2-ulosonate:(KDO)-lipid IVA 3-deoxy-D-manno-oct-2-ulosonate transferase, EC 2.4.99.13
   CMP-KDO + KDO-lipid IV(A) <-> CMP + H+ + kdo2-lipid iva  (cytosol)
   Genes: BARVI_RS09905
   KEGG R06285

5. Endotoxin Synthesis (lauroyl transferase), EC 2.3.1.-, 2.3.1.241
   kdo2-lipid iva + Dodecanoyl-ACP -> Lauroyl-KDO2-lipid IV(A) + ACP  (cytosol)
   Genes: BARVI_RS08955
   KEGG R05146

6. Endotoxin Synthesis (myristoyl transferase), EC 2.3.1.-
   Lauroyl-KDO2-lipid IV(A) + Myristoyl-ACP -> kdo2-lipid a + ACP  (cytosol)
   KEGG R05075

7. CMP-3-deoxy-D-manno-oct-2-ulosonate:lipid IVA 3-deoxy-D-manno-oct-2-ulosonate transferase, EC 2.4.99.12
   CMP-KDO + Lipid IV(A) <-> CMP + H+ + KDO-lipid IV(A)  (cytosol)
   Genes: BARVI_RS09905
   KEGG R04658

8. (R)-3-Hydroxytetradecanoly-[acyl-carrier-protein]:UDP-N-acetyl-glucosamine 3-O-(3-hydroxytetradecanoyl)transferase, EC 2.3.1.129
   UDP-N-acetylglucosamine + H+ + HMA -> UDP-3-O-(beta-hydroxymyristoyl)-N-acetylglucosamine + ACP  (cytosol)
   Genes: lpxA and lpxA
   KEGG R04567

9. UDP-3-O-[(3R)-3-hydroxymyristoyl]-N-acetylglucosamine amidohydrolase, EC 3.5.1.108
   H2O + UDP-3-O-(beta-hydroxymyristoyl)-N-acetylglucosamine -> Acetate + UDP-3-O-(beta-hydroxymyristoyl)-D-glucosamine  (cytosol)
   KEGG R04587

10. (3R)-3-hydroxymyristoyl-[acyl-carrier protein]:UDP-3-O-[(3R)-3-hydroxymyristoyl]-alpha-D-glucosamine N-acetyltransferase, EC 2.3.1.191
   UDP-3-O-(beta-hydroxymyristoyl)-D-glucosamine + HMA -> UDP-2,3-bis(3-hydroxytetradecanoyl)glucosamine + ACP  (cytosol)
   Genes: lpxD
   KEGG R04550

11. UDP-2,3-bis(3-hydroxytetradecanoyl)glucosamine:2,3-bis-(3-hydroxytetradecanoyl)-alpha-D-glucosaminyl-1-phosphate 2,3-bis(3-hydroxytetradecanoyl)-glucosaminyltransferase, EC 2.4.1.182
   UDP-2,3-bis(3-hydroxytetradecanoyl)glucosamine + Lipid X <-> UDP + Lipid A disaccharide  (cytosol)
   Genes: lpxB
   KEGG R04606

12. ATP:2,3,2',3'-tetrakis(3-hydroxytetradecanoyl)-D-glucosaminyl-beta-D-1,6-glucosaminyl-alpha-phosphate 4-O'-phosphotransferase, EC 2.7.1.130
   ATP + Lipid A disaccharide <-> ADP + H+ + Lipid IV(A)  (cytosol)
   Genes: lpxK
   KEGG R04657

13. UDP-2,3-bis[(3R)-3-hydroxymyristoyl]-alpha-D-glucosamine 2,3-bis[(3R)-3-hydroxymyristoyl]-beta-D-glucosaminyl 1-phosphate phosphohydrolase, EC 3.6.1.54
   H2O + UDP-2,3-bis(3-hydroxytetradecanoyl)glucosamine -> 2 H+ + UMP + Lipid X  (cytosol)
   Genes: BARVI_RS09460
   KEGG R04549

14. D-glycero-beta-D-manno-heptose-7-phosphate aldose-ketose-isomerase, EC 5.3.1.28
   Sedoheptulose7-phosphate -> D-Glycero-D-manno-heptose7-phosphate  (cytosol)
   KEGG R09768

15. ATP:D-glycero-beta-D-manno-heptose 7-phosphate 1-phosphotransferase, EC 2.7.1.167
   ATP + D-Glycero-D-manno-heptose7-phosphate -> ADP + H+ + D-Glycero-D-manno-heptose1-7-bisphosphate  (cytosol)
   KEGG R05646

16. D-glycero-beta-D-manno-heptose 1,7-bisphosphate 7-phosphohydrolase, EC 3.1.3.82
   H2O + D-Glycero-D-manno-heptose1-7-bisphosphate -> Phosphate + D-Glycero-D-manno-heptose1-phosphate  (cytosol)
   KEGG R05647

17. ATP:D-glycero-beta-D-manno-heptose 1-phosphate adenylyltransferase, EC 2.7.7.70
   ATP + D-Glycero-D-manno-heptose1-phosphate -> PPi + ADP-D-glycero-D-manno-heptose  (cytosol)
   KEGG R05644

18. ADP-D-glycero-D-manno-heptose 6-epimerase, EC 5.1.3.20
   ADP-D-glycero-D-manno-heptose -> ADP-L-glycero-D-manno-heptose  (cytosol)
   KEGG R05176

Genes: lpxK, kdsA, BARVI_RS00410, BARVI_RS11115, lpxB, lpxD, kdsB, BARVI_RS08955, BARVI_RS09905, lpxA, BARVI_RS09460